One subsystem of Path2Models BMID000000140281, a genome-scale metabolic model of Thermocrinis albus (strain DSM 14484 / JCM 11386 / HI 11/12): 2 reactions and 2 genes.
The model assigns no subsystems; reactions are grouped by the KEGG pathway of their KEGG reaction, so a group may be only a fragment of its pathway. Arrows are two-way because the pipeline did not curate directions.

- H(+) + beta-D-glucose 6-phosphate(2-) + ADP <=> ATP + D-glucopyranose in the intracellular. ATP:D-glucose 6-phosphotransferase (EC 2.7.1.1, 2.7.1.2), encoded by Thal_0083.
- 2 H(+) + NADH(2-) + flavin mononucleotide <=> FMNH2 + NAD(+) in the intracellular. FMNH2:NAD+ oxidoreductase (EC 1.5.1.-, 1.5.1.29, 1.5.1.39, 1.5.1.41, 1.5.1.42), encoded by MetaCyc_GHKY_1091_MONOMER.

Subsystem: Butirosin and neomycin biosynthesis